One subsystem of AGORA2 Escherichia coli KTE111, a genome-scale metabolic model of Escherichia coli KTE111, version 2.01: 3 reactions and 1 gene.

reaction | equation | compartment | EC | gene rule | PMID
3-fluorocyclohexadiene-cis,cis-1,2-diol-1-carboxylate:NAD+oxidoreductase (decarboxylating) | 3-Fluorocyclohexadiene-cis,cis-1,2-diol-1-carboxylate + NAD+ → 3-Fluorocatechol + CO2 + NADH | cytosol | - | WP_000347651.1 | -
4-fluorocyclohexadiene-cis,cis-1,2-diol-1-carboxylate:NAD+oxidoreductase (decarboxylating) | 4-Fluorocyclohexadiene-cis,cis-1,2-diol-1-carboxylate + NAD+ ⇌ 4-Fluorocatechol + CO2 + NADH | cytosol | - | WP_000347651.1 | -
5-Fluorocyclohexadiene-cis,cis-1,2-diol-1-carboxylate:NAD+oxidoreductase (decarboxylating) | 5-Fluorocyclohexadiene-cis,cis-1,2-diol-1-carboxylate + NAD+ ⇌ 4-Fluorocatechol + CO2 + NADH | cytosol | - | WP_000347651.1 | -

Subsystem: Fluorobenzoate degradation